ubiquinol-8 biosynthesis (eukaryotic) in an organism or community that the file does not name
Subsystem of bin_013 (David-Lee86/min-com-choc), a genome-scale metabolic model of an organism or community that the file does not name. It holds 9 reactions and 6 genes.

1. chorismate pyruvate-lyase (4-hydroxybenzoate-forming)
   chorismate => 4-Hydroxybenzoate + pyruvate  (cytosol)
   Genes: bin_013_contig32_102254_102676_-

2. Hydroxybenzoate octaprenyltransferase
   all-trans-octaprenyl diphosphate + 4-Hydroxybenzoate => 4-hydroxy-3-octaprenylbenzoate + diphosphate  (cytosol)
   Genes: bin_013_contig32_101436_102206_-

3. RXN-9277
   4-hydroxy-3-octaprenylbenzoate + dioxygen + NADPH + H+ => 3,4-dihydroxy-5-all-trans-octaprenylbenzoate + H2O + NADP+  (cytosol)

4. octaprenyldihydroxybenzoate methyltransferase
   S-adenosyl-L-methionine + 3,4-dihydroxy-5-all-trans-octaprenylbenzoate => H+ + 3-methoxy-4-hydroxy-5-all-trans-octaprenylbenzoate + S-adenosyl-L-homocysteine  (cytosol)

5. RXN-9283
   H+ + 3-methoxy-4-hydroxy-5-all-trans-octaprenylbenzoate => 2-methoxy-6-(all-trans-octaprenyl)phenol + CO2  (cytosol)

6. 2-octaprenyl-6-methoxyphenol hydroxylase
   2-methoxy-6-(all-trans-octaprenyl)phenol + dioxygen + NADPH + H+ => 2-methoxy-6-all trans-octaprenyl-1,4-benzoquinol + H2O + NADP+  (cytosol)
   Genes: bin_013_contig44_37622_38773_+

7. 2-Octaprenyl-6-methoxy-benzoquinol methylase
   S-adenosyl-L-methionine + 2-methoxy-6-all trans-octaprenyl-1,4-benzoquinol => H+ + S-adenosyl-L-homocysteine + 6-methoxy-3-methyl-2-all-trans-octaprenyl-1,4-benzoquinol  (cytosol)
   Genes: bin_013_contig19_11404_12159_-

8. 3-demethoxyubiquinol 3-hydroxylase
   6-methoxy-3-methyl-2-all-trans-octaprenyl-1,4-benzoquinol + dioxygen + a reduced two electron carrier => 3-demethylubiquinol-8 + H2O + an oxidized electron carrier  (cytosol)
   Genes: bin_013_contig21_38842_40014_+

9. 3-Dimethylubiquinonol 3-methyltransferase
   S-adenosyl-L-methionine + 3-demethylubiquinol-8 => H+ + ubiquinol-8 + S-adenosyl-L-homocysteine  (cytosol)
   Genes: bin_013_contig33_1463_2200_-